One subsystem of RA1 (SystemsBioinformatics/pub-data), a genome-scale metabolic model of Pseudomonas putida KT2440: 3 reactions and 21 genes.

1. rxn07573, EC 1.1.1.330
   NADPH + H+ + 3-Oxostearoyl-CoA => NADP+ + 3-Hydroxyoctadecanoyl-CoA  (system)
   Genes: PP_1914 or PP_2783 or PP_1946 or PP_1852 or PP_1953 or PP_3926 or PP_3073 or PP_0581 or PP_2784 or PP_2723 or PP_3547 or PP_2794 or PP_1817 or PP_2002 or PP_1951 or PP_2503 or PP_2214 or PP_2175 or PP_1708 or PP_2540

2. rxn07725, EC 4.2.1.-
   (6Z,9Z,12Z,15Z,18Z,21Z)-3-Hydroxytetracosahexa-6,9,12,15,18,21-enoyl-CoA <=> H2O + (2E,6Z,9Z,12Z,15Z,18Z,21Z)-Tetracosahepta-2,6,9,12,15,18,21-enoyl-CoA  (system)
   Genes: PP_2136

3. rxn07741, EC 4.2.1.-
   (6Z,9Z,12Z,15Z,18Z)-3-Hydroxytetracosapenta-6,9,12,15,18-enoyl-CoA <=> H2O + (2E,6Z,9Z,12Z,15Z,18Z)-Tetracosahexa-2,6,9,12,15,18-enoyl-CoA  (system)
   Genes: PP_2136

Subsystem: Biosynthesis of unsaturated fatty acids